AGORA2 Escherichia coli DEC1E: Miscellaneous
Organism: Escherichia coli DEC1E
16 reactions and 32 genes.

- ADP + beta-L-Aldose 1-phosphate <=> ADP-aldose + phosphate in the cytosol. ADP:alpha-D-aldose-1-phosphate adenylyltransferase, encoded by WP_001090368.1.
- Amide + H2O <=> R total + Ammonium in the cytosol. Amide hydrolase, encoded by WP_001314333.1 or BF02_RS02385.
- 2,3-bisphosphonato-D-glycerate(5-) + ATP + H+ <=> ADP + Cyclic 2,3-bisphospho-D-glycerate + phosphate in the cytosol. cyclic 2,3-diphosphoglycerate synthase, encoded by BF02_RS08715 or WP_001219237.1.
- L-arginine + Glyceraldehyde 3-phosphate <=> H+ + L-N2-(2-Carboxyethyl)arginine + phosphate in the cytosol. D-Glyceraldehyde 3-phosphate phosphatase, encoded by WP_000357259.1 or BF02_RS06355.
- CO2 + H2O <=> H+ + Bicarbonate in the cytosol. Carboxylic Acid Dissociation (EC 4.2.1.1), encoded by BF02_RS22185 or WP_000651599.1.
- Peptidylproline-(Omega=0) <=> Peptidylproline-(Omega=180) in the cytosol. Peptidylproline Cis-Trans-Isomerase (EC 5.2.1.8), encoded by WP_000861331.1.
- N-Substituted-Aminoacyl-tRNA + H2O => N-Substituted-Amino-Acid + tRNA in the cytosol. Aminoacyl-tRNA Aminoacylhydrolase (EC 3.1.1.29), encoded by BF02_RS03165.
- Peptide-2-[3-Carboxy-3-(Methylammonio)Propyl]-L-Histidine + S-Adenosyl-L-homocysteine + H+ <=> Peptide-2-(3-Carboxy-3-Aminopropyl)-L-Histidine + S-Adenosyl-L-methionine in the cytosol. S-Adenosyl-L-Methionine:2- (3-Carboxy-3-Aminopropyl)-L-Histidine Methyltransferase (EC 2.1.1.98), encoded by WP_000068706.1.
- 2-Hydroxymethylnaphthalene + NAD+ <=> 2-Naphthaldehyde + H+ + NADH in the cytosol. alcohol:NAD+ oxidoreductase, encoded by BF02_RS19925 or BF02_RS21345 or BF02_RS16655 or BF02_RS15815 or WP_000737368.1 or WP_000234753.1 or BF02_RS00490 or WP_032163945.1 or BF02_RS04540 or BF02_RS02815 or WP_001058802.1 or WP_000645206.1.
- 1-Hydroxymethylnaphthalene + NAD+ <=> 1-Naphthaldehyde + H+ + NADH in the cytosol. alcohol:NAD+ oxidoreductase, encoded by WP_032163945.1 or BF02_RS02815 or BF02_RS04540 or BF02_RS00490 or WP_000645206.1 or WP_001058802.1 or WP_000737368.1 or WP_000234753.1 or BF02_RS15815 or BF02_RS16655 or BF02_RS21345 or BF02_RS19925.
- H2O + Phosphate monoester <=> H+ + alcohol + phosphate in the cytosol. Orthophosphoric-monoester phosphohydrolase (alkaline optimum), encoded by WP_000114251.1.
- NAD+ + Peptide diphthamide <=> H+ + Nicotinamide + Peptide N-(ADP-D-ribosyl)diphthamide in the cytosol. NAD+:peptide-diphthamide N-(ADP-D-ribosyl)transferase, encoded by BF02_RS22890 or WP_000477811.1.
- Primary alcohol + NAD+ <=> Aldehyde + H+ + NADH in the cytosol. primary_alcohol:NAD+ oxidoreductase, encoded by WP_001058802.1 or WP_000645206.1 or BF02_RS00490 or WP_032163945.1 or BF02_RS04540 or BF02_RS02815 or WP_000234753.1 or WP_000737368.1 or BF02_RS16655 or BF02_RS15815 or BF02_RS19925 or BF02_RS21345.
- [Acetyl-CoA carboxylase] phosphate + H2O <=> [Acetyl-CoA carboxylase] + H+ + phosphate in the cytosol. [Acetyl-CoA carboxylase] phosphate phosphohydrolase, encoded by WP_000482901.1 or WP_000057871.1.
- Hydrogen peroxide + methanol => formaldehyde + 2 H2O in the cytosol. Peroxidase (Multiple Substrates) (EC 1.11.1.21, 1.11.1.6, 1.11.1.7), encoded by (BF02_RS14495 or BF02_RS02460) or (BF02_RS02460 or WP_001199145.1).
- Secondary alcohol + NAD+ <=> H+ + Ketone + NADH in the cytosol. Secondary_alcohol:NAD+ oxidoreductase, encoded by WP_000737368.1 or WP_000234753.1 or BF02_RS00490 or WP_032163945.1 or BF02_RS02815 or BF02_RS04540 or WP_001058802.1 or WP_000645206.1 or BF02_RS19925 or BF02_RS21345 or BF02_RS16655 or BF02_RS15815.

Genes: WP_001090368.1, WP_001314333.1, BF02_RS02385, BF02_RS08715, WP_001219237.1, WP_000357259.1, BF02_RS06355, BF02_RS22185, WP_000651599.1, WP_000861331.1, BF02_RS03165, WP_000068706.1, BF02_RS19925, BF02_RS21345, BF02_RS16655, BF02_RS15815, WP_000737368.1, WP_000234753.1, BF02_RS00490, WP_032163945.1, BF02_RS04540, BF02_RS02815, WP_001058802.1, WP_000645206.1, WP_000114251.1, BF02_RS22890, WP_000477811.1, WP_000482901.1, WP_000057871.1, BF02_RS14495, BF02_RS02460, WP_001199145.1